A KEGG organism pathway
Organism: Granulicella sp. 5B5 (Prokaryotes > Bacteria > Acidobacteriota > Granulicella)
The steps and any description are KEGG's general ones. This genome's genes are matched to them by orthology.

Reaction sequence 1:
1. Pyruvate + Thiamin diphosphate => 2-(alpha-Hydroxyethyl)thiamine diphosphate. Pyruvate + Thiamin diphosphate <=> 2-(alpha-Hydroxyethyl)thiamine diphosphate + CO2 (R00014, EC 1.2.4.1). Catalysed by pyruvate dehydrogenase E1 component: aceE (GOB94_13420).
2. 2-(alpha-Hydroxyethyl)thiamine diphosphate + Enzyme N6-(lipoyl)lysine <=> [Dihydrolipoyllysine-residue acetyltransferase] S-acetyldihydrolipoyllysine + Thiamin diphosphate (R03270, EC 1.2.4.1). Catalysed by pyruvate dehydrogenase E1 component: aceE.
3. [Dihydrolipoyllysine-residue acetyltransferase] S-acetyldihydrolipoyllysine <=> Acetyl-CoA + Enzyme N6-(dihydrolipoyl)lysine. Acetyl-CoA + Enzyme N6-(dihydrolipoyl)lysine <=> CoA + [Dihydrolipoyllysine-residue acetyltransferase] S-acetyldihydrolipoyllysine (R02569, EC 2.3.1.12). Catalysed by pyruvate dehydrogenase E2 component (dihydrolipoyllysine-residue acetyltransferase): sucB (GOB94_09240).
- Alternative to steps 1-3: Pyruvate => Acetyl-CoA. Pyruvate + CoA + NAD+ <=> Acetyl-CoA + CO2 + NADH + H+ (R00209, EC 1.2.1.104). Catalysed by pyruvate dehydrogenase E1 component: aceE; dihydrolipoyl dehydrogenase: lpdA (GOB94_09260); pyruvate dehydrogenase E2 component (dihydrolipoyllysine-residue acetyltransferase): sucB. Alternatively: 2 Reduced ferredoxin + Acetyl-CoA + CO2 + 2 H+ <=> 2 Oxidized ferredoxin + Pyruvate + CoA (R01196, EC 1.2.7.11). Catalysed by 2-oxoglutarate/2-oxoacid ferredoxin oxidoreductase subunit beta: GOB94_06330.
4. Enzyme N6-(dihydrolipoyl)lysine <=> Enzyme N6-(lipoyl)lysine. Enzyme N6-(dihydrolipoyl)lysine + NAD+ <=> Enzyme N6-(lipoyl)lysine + NADH + H+ (R07618, EC 1.8.1.4). Catalysed by dihydrolipoyl dehydrogenase: lpdA.

Further reactions:
- Acetyl phosphate <=> Acetate. ATP + Acetate <=> ADP + Acetyl phosphate (R00315, EC 2.7.2.1). Catalysed by acetate kinase: GOB94_00950.
- Oxaloacetate <=> (S)-Malate. (S)-Malate + NAD+ <=> Oxaloacetate + NADH + H+ (R00342, EC 1.1.1.37). Catalysed by malate dehydrogenase: mdh (GOB94_02855).
- Phosphoenolpyruvate => Pyruvate. ATP + Pyruvate <=> ADP + Phosphoenolpyruvate (R00200, EC 2.7.1.40). Catalysed by pyruvate kinase: pyk (GOB94_04580).
- Acetyl phosphate => Acetate. Acetyl phosphate + H2O <=> Acetate + Orthophosphate (R00317, EC 3.6.1.7). Catalysed by acylphosphatase: GOB94_11505.
- Acetate <=> Acetyl adenylate. ATP + Acetate <=> Diphosphate + Acetyl adenylate (R00316, EC 6.2.1.1). Catalysed by acetyl-CoA synthetase: acs (GOB94_04610).
- Acetyl adenylate <=> Acetyl-CoA. Acetyl adenylate + CoA <=> AMP + Acetyl-CoA (R00236, EC 6.2.1.1). Catalysed by acetyl-CoA synthetase: acs.
- Acetyl-CoA => (S)-Malate. (S)-Malate + CoA <=> Acetyl-CoA + H2O + Glyoxylate (R00472, EC 2.3.3.9). Catalysed by malate synthase: aceB (GOB94_01930).
- (S)-Malate <=> Pyruvate. (S)-Malate + NAD+ <=> Pyruvate + CO2 + NADH + H+ (R00214, EC 1.1.1.38). Catalysed by malate dehydrogenase (oxaloacetate-decarboxylating): maeA (GOB94_09665).
- Acetyl-CoA => Malonyl-CoA. ATP + Acetyl-CoA + HCO3- <=> ADP + Orthophosphate + Malonyl-CoA (R00742, EC 6.4.1.2). Catalysed by acetyl-CoA carboxylase, biotin carboxylase subunit: accC (GOB94_01670); acetyl-CoA carboxylase carboxyl transferase subunit alpha: GOB94_01165; acetyl-CoA carboxylase carboxyl transferase subunit beta: GOB94_08895; acetyl-CoA carboxylase biotin carboxyl carrier protein: accB (GOB94_01675).
- Acetyl-CoA => alpha-Isopropylmalate. alpha-Isopropylmalate + CoA <=> Acetyl-CoA + 3-Methyl-2-oxobutanoic acid + H2O (R01213, EC 2.3.3.13). Catalysed by 2-isopropylmalate synthase: GOB94_04655.
- Phosphoenolpyruvate => Pyruvate. Nucleoside triphosphate + Pyruvate <=> NDP + Phosphoenolpyruvate (R02320, EC 2.7.1.40). Catalysed by pyruvate kinase: pyk.
- Oxaloacetate <=> Phosphoenolpyruvate. GTP + Oxaloacetate <=> GDP + Phosphoenolpyruvate + CO2 (R00431, EC 4.1.1.32). Catalysed by phosphoenolpyruvate carboxykinase (GTP): GOB94_06045.
- Oxaloacetate <=> Phosphoenolpyruvate. ITP + Oxaloacetate <=> IDP + Phosphoenolpyruvate + CO2 (R00726, EC 4.1.1.32). Catalysed by phosphoenolpyruvate carboxykinase (GTP): GOB94_06045.
- (S)-Malate <=> Fumarate. (S)-Malate <=> Fumarate + H2O (R01082, EC 4.2.1.2). Catalysed by fumarate hydratase, class I: GOB94_11555.
- Ethanol <=> Acetaldehyde. Ethanol + NADP+ <=> Acetaldehyde + NADPH + H+ (R00746, EC 1.1.1.2). Catalysed by alcohol/geraniol dehydrogenase (NADP+): GOB94_14790; alcohol dehydrogenase (NADP+): GOB94_11515, GOB94_08570.
- Acetaldehyde <=> Acetate. Acetaldehyde + NAD+ + H2O <=> Acetate + NADH + H+ (R00710, EC 1.2.1.3). Catalysed by aldehyde dehydrogenase (NAD+): GOB94_15550.
- Ethanol <=> Acetaldehyde. Ethanol + NAD+ <=> Acetaldehyde + NADH + H+ (R00754, EC 1.1.1.1). Catalysed by alcohol dehydrogenase, propanol-preferring: GOB94_10630, adhP (GOB94_15325).
- (R)-S-Lactoylglutathione => (R)-Lactate. (R)-S-Lactoylglutathione + H2O <=> Glutathione + (R)-Lactate (R01736, EC 3.1.2.6). Catalysed by hydroxyacylglutathione hydrolase: GOB94_01235, GOB94_03430.

Compounds on the reference map, across all species:
Pyruvate; Acetyl-CoA; Acetate; Oxaloacetate; Succinate; Formate; Thiamin diphosphate; Phosphoenolpyruvate; Malonyl-CoA; Acetaldehyde; Fumarate; (S)-Malate; (S)-Lactate; Acetyl phosphate; (R)-Lactate; Acetoacetyl-CoA; (S)-Lactaldehyde; Ethanol; Methylglyoxal; (R)-Lactaldehyde; (R)-2-Hydroxybutane-1,2,4-tricarboxylate; (R)-2-Ethylmalate; alpha-Isopropylmalate; Acetylenedicarboxylate; (R)-S-Lactoylglutathione; 2-Hydroxyethylenedicarboxylate; 2-(alpha-Hydroxyethyl)thiamine diphosphate; Acetyl adenylate; 2-Propylmalate; Enzyme N6-(lipoyl)lysine; Enzyme N6-(dihydrolipoyl)lysine; [Dihydrolipoyllysine-residue acetyltransferase] S-acetyldihydrolipoyllysine

Name of this pathway: Pyruvate metabolism - Granulicella sp. 5B5
KEGG pathway grb00620
Class: Metabolism > Carbohydrate metabolism

Modules complete in this genome:
- Pyruvate oxidation, pyruvate => acetyl-CoA (M00307)

Related pathways:
- Glycolysis / Gluconeogenesis; Citrate cycle (TCA cycle); Fatty acid biosynthesis; Alanine, aspartate and glutamate metabolism; Glycine, serine and threonine metabolism; Valine, leucine and isoleucine biosynthesis; Lysine biosynthesis; Glyoxylate and dicarboxylate metabolism; Propanoate metabolism; Butanoate metabolism; Nicotinate and nicotinamide metabolism
